One subsystem of Hyphomicrobium-nitrativorans (paromita98/RECONSTRUCTION-OF-GENOME-SCALE-METABOLIC-MODEL), a genome-scale metabolic model of Hyphomicrobium nitrativorans: 13 reactions and 3 genes.

- Nitrate + 2 Ferrocytochrome b -> H2O + Nitrite + 2 Ferricytochrome b in the cytosol. ferrocytochrome-b:nitrate oxidoreductase (EC 1.9.6.1), encoded by NC_022997_1_2892355_2889863. KEGG R00792; MetaNetX MNXR106688.
- Glycerol-3-phosphate + Ubiquinone-8 -> Glycerone-phosphate + Ubiquinol-8 in the cytosol. sn-glycerol 3-phosphate:ubiquinone-8 oxidoreductase (EC 1.1.5.3), encoded by NC_022997_1_2794504_2795919.
- Glycerol-3-phosphate + Menaquinone 8 -> Glycerone-phosphate + Menaquinol 8 in the cytosol. glycerol-3-phosphate dehydrogenase (menaquinone-8) (EC 1.1.5.3), encoded by NC_022997_1_2794504_2795919.
- Glycerol-3-phosphate + 2-Demethylmenaquinone 8 -> Glycerone-phosphate + 2-Demethylmenaquinol 8 in the cytosol. anaerobic glycerol-3-phosphate dehydrogenase (EC 1.1.5.3), encoded by NC_022997_1_2794504_2795919.
- 2 H+ + Nitrate + 2 Ferrocytochrome -> H2O + Nitrite + 2 Ferricytochrome in the cytosol. Ferrocytochrome:nitrate oxidoreductase (EC 1.9.6.1), encoded by NC_022997_1_2892355_2889863.
- 2 Cytochrome c3+ [extracellular space] + Ubiquinol-8 [extracellular space] -> 2 H+ [cytosol] + 2 Cytochrome c2+ [extracellular space] + Ubiquinone-8 [extracellular space]. ubiquinol---cytochrome-c reductase (EC 7.1.1.8, 1.10.2.2), encoded by NC_022997_1_3078901_3077720.
- 2 Cytochrome c3+ [cytosol] + Ubiquinol-8 [cytosol] -> 2 Cytochrome c2+ [cytosol] + 2 H+ [extracellular space] + Ubiquinone-8 [cytosol]. cytochrome-c reductase (ubiquinol8: 4 protons translocated) (EC 7.1.1.8, 1.10.2.2), encoded by NC_022997_1_3078901_3077720.
- H+ [cytosol] + 2 Cytochrome c3+ [cytosol] + mql7 [cytosol] <-> 2 Cytochrome c2+ [cytosol] + 3 H+ [extracellular space] + Menaquinone 7 [cytosol]. cytochrome-c reductase (menaquinol 7: 3 protons) (EC 7.1.1.8, 1.10.2.2), encoded by NC_022997_1_3078901_3077720.
- Glycerol-3-phosphate + Menaquinone 7 -> Glycerone-phosphate + mql7 in the cytosol. glycerol-3-phosphate dehydrogenase (menaquinone 7) (EC 1.1.5.3), encoded by NC_022997_1_2794504_2795919.
- Glycerol-3-phosphate + methylmenaquinone 7 -> Glycerone-phosphate + methymenaquinol 7 in the cytosol. glycerol-3-phosphate dehydrogenase (methylmenaquinone 7) (EC 1.1.5.3), encoded by NC_022997_1_2794504_2795919.
- Glycerol-3-phosphate + Chinone -> Glycerone-phosphate + Quinol in the cytosol. sn-glycerol 3-phosphate:quinone oxidoreductase (EC 1.1.5.3), encoded by NC_022997_1_2794504_2795919.
- 2 Cytochrome c3+ + QH2 -> 2 H+ + 2 Cytochrome c2+ + Q in the cytosol. Ubiquinol:ferricytochrome-c oxidoreductase (EC 7.1.1.8, 1.10.2.2), encoded by NC_022997_1_3078901_3077720.
- Glycerol-3-phosphate + Q -> Glycerone-phosphate + QH2 in the cytosol. sn-glycerol 3-phosphate:ubiquinone oxidoreductase (EC 1.1.5.3), encoded by NC_022997_1_2794504_2795919.

Genes: NC_022997_1_2794504_2795919, NC_022997_1_2892355_2889863, NC_022997_1_3078901_3077720

Subsystem: nitrate reduction X (dissimilatory, periplasmic)